One subsystem of AGORA2 Salmonella enterica subsp enterica serovar Dublin str CT 02021853, a genome-scale metabolic model of Salmonella enterica subsp enterica serovar Dublin str CT 02021853, version 2.01: 3 reactions and 2 genes.

1. 3-Hydroxy-OPC4-CoA :NAD+ Oxidoreductase
   3-Hydroxy-OPC4-CoA + Nicotinamide adenine dinucleotide <-> 3-Oxo-OPC4-CoA + proton + Nicotinamide adenine dinucleotide - reduced  (cytosol)
   Genes: SED_RS13435 or SED_RS21040

2. 3-Hydroxy-OPC6-CoA:NAD+ Oxidoreductase
   3-Hydroxy-OPC6-CoA + Nicotinamide adenine dinucleotide <-> 3-Oxo-OPC6-CoA + proton + Nicotinamide adenine dinucleotide - reduced  (cytosol)
   Genes: SED_RS13435 or SED_RS21040

3. 3-Hydroxy-OPC8-CoA:NAD+ Oxidoreductase
   3-Hydroxy-OPC8-CoA + Nicotinamide adenine dinucleotide <-> 3-Oxo-OPC8-CoA + proton + Nicotinamide adenine dinucleotide - reduced  (cytosol)
   Genes: SED_RS21040 or SED_RS13435

Genes: SED_RS13435, SED_RS21040

Subsystem: Fatty acid biosynthesis